SRR9219862.asm1 (Gibbons-Lab/2021_microbiome_course_data): Oxidative Phosphorylation
Organism: an organism or community that the file does not name
60 reactions and 119 genes.
The model file names no subsystems; reactions are grouped by the subsystem or pathway that their identifiers have in BiGG, VMH, KEGG or MetaCyc, so a group may be only a fragment of its pathway.

reaction | equation | compartment | EC | gene rule | PMID
ATPS4rpp: ATP synthase (four protons for one ATP) (periplasm) | ADP [cytosol] + 4 H+ [periplasm] + Phosphate [cytosol] <-> ATP [cytosol] + H2O [cytosol] + 3 H+ [cytosol] | several | 3.6.3.14 | (k141_445_10 and k141_445_11 and k141_445_12 and k141_445_13 and k141_445_14 and k141_445_15 and k141_445_16 and k141_445_9) or (k141_445_10 and k141_445_11 and k141_445_12 and k141_445_13 and k141_445_14 and k141_445_15 and k141_445_16 and k141_445_8 and k141_445_9) | -
CA2abc: Calcium transport via ABC system | ATP [cytosol] + Calcium [extracellular space] + H2O [cytosol] -> ADP [cytosol] + Calcium [cytosol] + H+ [cytosol] + Phosphate [cytosol] | several | 3.6.3.8 | k141_435_85 | -
CYO1b | 2 Ferrocytochrome c C42H53FeN8O6S2 + 0.5 O2 -> 2 Ferricytochrome c C42H52FeN8O6S2 + H2O | cytosol | - | k141_75_63 and k141_75_64 | -
CYTBD: Cytochrome oxidase bd (ubiquinol-8: 2 protons) | 2 H+ [cytosol] + 0.5 O2 [cytosol] + Ubiquinol-8 [cytosol] -> H2O [cytosol] + 2 H+ [extracellular space] + Ubiquinone-8 [cytosol] | several | - | k141_422_10 or (k141_422_10 and k141_903_35) or (k141_422_10 and k141_422_11 and k141_75_61 and k141_75_62 and k141_75_63 and k141_75_64 and k141_75_65) or (k141_422_10 and k141_588_46 and k141_75_61 and k141_75_62 and k141_75_63 and k141_75_64 and k141_75_65) | -
CYTBDpp: Cytochrome oxidase bd (ubiquinol-8: 2 protons) (periplasm) | 2 H+ [cytosol] + 0.5 O2 [cytosol] + Ubiquinol-8 [cytosol] -> H2O [cytosol] + 2 H+ [periplasm] + Ubiquinone-8 [cytosol] | several | - | (k141_422_10 and k141_422_11) or (k141_588_46 and k141_588_47) or (k141_422_10 and k141_422_11 and k141_422_9) | -
CYTBO3_4pp: Cytochrome oxidase bo3 (ubiquinol-8: 4 protons) (periplasm) | 4 H+ [cytosol] + 0.5 O2 [cytosol] + Ubiquinol-8 [cytosol] -> H2O [cytosol] + 4 H+ [periplasm] + Ubiquinone-8 [cytosol] | several | - | k141_75_62 and k141_75_63 and k141_75_64 and k141_75_65 | -
CYTCAA3pp: Cytochrome c oxidase aa3  2 protons1 electron    periplasm | 2 Ferrocytochrome c C42H53FeN8O6S2 [cytosol] + 2 H+ [cytosol] + 0.5 O2 [cytosol] -> 2 Ferricytochrome c C42H52FeN8O6S2 [cytosol] + H2O [cytosol] + 2 H+ [periplasm] | several | - | k141_75_63 and k141_75_64 | -
FDH4pp: Formate dehydrogenase (quinone-8) (periplasm) | Formate [periplasm] + 2 H+ [cytosol] + Ubiquinone-8 [cytosol] -> CO2 [periplasm] + H+ [periplasm] + Ubiquinol-8 [cytosol] | several | - | (k141_376_34 and k141_376_35) or (k141_1218_13 and k141_1218_14 and k141_1218_15) or (k141_1218_15 and k141_376_34 and k141_376_35) or (k141_376_33 and k141_376_34 and k141_376_35) | -
FDH4pp_1: Formate dehydrogenase (quinone-8) (periplasm) | Formate [periplasm] + 2 H+ [cytosol] + Ubiquinone-8 [cytosol] -> CO2 [cytosol] + H+ [periplasm] + Ubiquinol-8 [cytosol] | several | 1.2.2.1 | (k141_1218_13 and k141_1218_14 and k141_1218_15) or (k141_376_33 and k141_376_34 and k141_376_35) | -
G3PD5: Glycerol-3-phosphate dehydrogenase (ubiquinone-8) | Glycerol 3-phosphate + Ubiquinone-8 -> Dihydroxyacetone phosphate + Ubiquinol-8 | cytosol | - | k141_715_82 or (k141_1080_8 and k141_1080_9) or (k141_1080_7 and k141_1080_8 and k141_1080_9) | -
GLCDpp: Glucose dehydrogenase (ubiquinone-8 as acceptor) (periplasm) | D-Glucose [periplasm] + H2O [periplasm] + Ubiquinone-8 [cytosol] -> D-Gluconate [periplasm] + H+ [periplasm] + Ubiquinol-8 [cytosol] | several | - | k141_783_14 or k141_903_84 | -
HYD1pp: Hydrogenase (ubiquinone-8: 2 protons) (periplasm) | Hydrogen [cytosol] + 2 H+ [cytosol] + Ubiquinone-8 [cytosol] -> 2 H+ [periplasm] + Ubiquinol-8 [cytosol] | several | - | (k141_588_40 and k141_588_41) or (k141_901_22 and k141_901_25) or (k141_588_40 and k141_588_41 and k141_588_42) or (k141_901_22 and k141_901_23 and k141_901_24 and k141_901_25) or (k141_1212_63 and k141_1212_64 and k141_1212_65 and k141_1212_66 and k141_1212_67 and k141_1212_68) | -
LDH_D2: D-lactate dehydrogenase | D-Lactate + Ubiquinone-8 -> Pyruvate + Ubiquinol-8 | cytosol | - | k141_84_99 or (k141_332_3 and k141_332_4 and k141_332_5) | -
POX: Pyruvate oxidase | H2O + Pyruvate + Ubiquinone-8 -> Acetate + CO2 + Ubiquinol-8 | cytosol | - | k141_903_50 | -
L_LACD2: L-Lactate dehydrogenase (ubiquinone) | L-Lactate + Ubiquinone-8 -> Pyruvate + Ubiquinol-8 | cytosol | 1.1.2.3 | k141_402_45 or (k141_41_25 and k141_41_26 and k141_41_27) | -
NADH16pp: NADH dehydrogenase (ubiquinone-8 & 3 protons) (periplasm) | 4 H+ [cytosol] + NADH [cytosol] + Ubiquinone-8 [cytosol] -> 3 H+ [periplasm] + NAD+ [cytosol] + Ubiquinol-8 [cytosol] | several | 1.6.5.3 | (k141_1080_41 and k141_1080_42 and k141_1080_43 and k141_1080_44 and k141_1080_45 and k141_1080_46 and k141_1080_48 and k141_1080_49 and k141_1080_50 and k141_1080_51 and k141_1080_52) or (k141_1080_40 and k141_1080_41 and k141_1080_42 and k141_1080_43 and k141_1080_44 and k141_1080_45 and k141_1080_46 and k141_1080_47 and k141_1080_48 and k141_1080_49 and k141_1080_50 and k141_1080_51 and k141_1080_52) | -
NADH5: NADH dehydrogenase (ubiquinone-8 ) | H+ + NADH + Ubiquinone-8 -> NAD+ + Ubiquinol-8 | cytosol | - | k141_1080_40 or k141_337_35 or k141_445_33 or k141_588_161 or k141_588_63 or (k141_1080_40 and k141_1080_41 and k141_1080_42 and k141_1080_43 and k141_1080_44 and k141_1080_45 and k141_1080_46 and k141_1080_47 and k141_1080_48 and k141_1080_49 and k141_1080_50 and k141_1080_51 and k141_1080_52 and k141_358_41) or (k141_1080_40 and k141_1080_41 and k141_1080_42 and k141_1080_43 and k141_1080_44 and k141_1080_45 and k141_1080_46 and k141_1080_47 and k141_1080_48 and k141_1080_49 and k141_1080_50 and k141_1080_51 and k141_1080_52 and k141_588_161) | -
NADPHQR2: NADPH Quinone Reductase (Ubiquinone-8) | H+ + NADPH + Ubiquinone-8 -> NADP+ + Ubiquinol-8 | cytosol | - | k141_330_46 or k141_901_57 | -
NADTRHD: NAD transhydrogenase | NAD+ + NADPH -> NADH + NADP+ | cytosol | 1.6.1.1, 1.6.1.2, 1.6.1.3 | k141_358_41 or k141_625_9 or (k141_625_10 and k141_625_9) | -
NO3R1: Nitrate reductase (Ubiquinol-8) | 2 H+ [cytosol] + Nitrate [cytosol] + Ubiquinol-8 [cytosol] -> H2O [cytosol] + 2 H+ [extracellular space] + Nitrite [cytosol] + Ubiquinone-8 [cytosol] | several | - | k141_166_68 or (k141_1218_19 and k141_1218_20 and k141_1218_22) | -
NTRIR2x: Nitrite Reductase (NADH) | 5 H+ + 3 NADH + Nitrite -> 2 H2O + 3 NAD+ + Ammonium | cytosol | 1.7.1.15, 1.7.1.4 | k141_715_28 or (k141_715_28 and k141_715_29) | -
NO3R1pp: Nitrate reductase (Ubiquinol-8) (periplasm) | 2 H+ [cytosol] + Nitrate [cytosol] + Ubiquinol-8 [cytosol] -> H2O [cytosol] + 2 H+ [periplasm] + Nitrite [cytosol] + Ubiquinone-8 [cytosol] | several | - | (k141_1218_19 and k141_1218_20 and k141_1218_21 and k141_1218_22) or (k141_166_68 and k141_166_69 and k141_166_70 and k141_166_71) | -
PPK: Polyphosphate kinase | ATP + Phosphate -> ADP + Diphosphate | cytosol | - | k141_1080_220 | -
PPK2: Polyphosphate kinase | ATP + Diphosphate -> ADP + Inorganic triphosphate | cytosol | - | k141_1080_220 | -
QMO2: Quinol monooxygenase (Ubiquinol-8) | 2 O2 + Ubiquinol-8 -> 2 H+ + 2 Superoxide anion + Ubiquinone-8 | cytosol | - | k141_901_58 | -
SUCD4: Succinate dehyrdogenase | FADH2 + Ubiquinone-8 -> FAD + Ubiquinol-8 | cytosol | - | k141_337_31 or (k141_834_121 and k141_834_122 and k141_834_123 and k141_834_124) | -
SUCDi: Succinate dehydrogenase (irreversible) | Ubiquinone-8 + Succinate -> Fumarate + Ubiquinol-8 | cytosol | - | (k141_834_123 and k141_834_124) or (k141_834_121 and k141_834_123 and k141_834_124) or (k141_834_121 and k141_834_122 and k141_834_123 and k141_834_124) | -
TETDHpp3: Tetrathionate Dehydrogenase ubiquinone 8  periplasm | Ubiquinol-8 [cytosol] + Tetrathionate [periplasm] -> 2 H+ [periplasm] + Ubiquinone-8 [cytosol] + 2 Thiosulfate [periplasm] | several | - | k141_330_83 | -
TSULDHpp1: Thiosulfate Dehydrogenase menaquinone 8  periplasm | 2 H+ [periplasm] + Menaquinol 8 [cytosol] + Thiosulfate [periplasm] -> Hydrogen sulfide [periplasm] + 2 H+ [cytosol] + Menaquinone 8 [cytosol] + Sulfite [periplasm] | several | - | k141_285_57 and k141_285_58 and k141_903_28 | -
FDH5pp: Formate Dehydrogenase (menaquinone-8) (periplasm) | Formate [periplasm] + 2 H+ [cytosol] + Menaquinone 8 [cytosol] -> CO2 [periplasm] + H+ [periplasm] + Menaquinol 8 [cytosol] | several | - | (k141_376_34 and k141_376_35) or (k141_1218_13 and k141_1218_14 and k141_1218_15) or (k141_1218_15 and k141_376_34 and k141_376_35) or (k141_376_33 and k141_376_34 and k141_376_35) | -
CYTBD2pp: Cytochrome oxidase bd (menaquinol-8: 2 protons) (periplasm) | 2 H+ [cytosol] + Menaquinol 8 [cytosol] + 0.5 O2 [cytosol] -> H2O [cytosol] + 2 H+ [periplasm] + Menaquinone 8 [cytosol] | several | - | (k141_422_10 and k141_422_11) or (k141_588_46 and k141_588_47) or (k141_422_10 and k141_422_11 and k141_903_35 and k141_903_36) | -
FDH5pp_1: Formate Dehydrogenase (menaquinone-8) (periplasm) | Formate [periplasm] + 2 H+ [cytosol] + Menaquinone 8 [cytosol] -> CO2 [cytosol] + H+ [periplasm] + Menaquinol 8 [cytosol] | several | 1.2.2.1 | (k141_1218_13 and k141_1218_14 and k141_1218_15) or (k141_376_33 and k141_376_34 and k141_376_35) | -
DMSOR1pp: Dimethyl sulfoxide reductase (Menaquinol 8) (periplasm) | Dimethyl sulfoxide [periplasm] + Menaquinol 8 [cytosol] -> Dimethyl sulfide [periplasm] + H2O [periplasm] + Menaquinone 8 [cytosol] | several | - | k141_625_23 or k141_902_36 or (k141_902_35 and k141_902_36) or (k141_903_27 and k141_903_28) or (k141_903_26 and k141_903_27 and k141_903_28) or (k141_625_22 and k141_625_24 and k141_625_25 and k141_903_27) | -
G3PD6: Glycerol-3-phosphate dehydrogenase (menaquinone-8) | Glycerol 3-phosphate + Menaquinone 8 -> Dihydroxyacetone phosphate + Menaquinol 8 | cytosol | - | k141_715_82 or (k141_1080_8 and k141_1080_9) or (k141_1080_7 and k141_1080_8 and k141_1080_9) | -
NO3R2: Nitrate reductase (Menaquinol-8) | 2 H+ [cytosol] + Menaquinol 8 [cytosol] + Nitrate [cytosol] -> H2O [cytosol] + 2 H+ [extracellular space] + Menaquinone 8 [cytosol] + Nitrite [cytosol] | several | - | k141_1218_19 and k141_1218_20 and k141_1218_22 and k141_166_68 | -
HYD2pp: Hydrogenase (menaquinone8: 2 protons) (periplasm) | Hydrogen [cytosol] + 2 H+ [cytosol] + Menaquinone 8 [cytosol] -> 2 H+ [periplasm] + Menaquinol 8 [cytosol] | several | - | (k141_588_40 and k141_588_41) or (k141_901_22 and k141_901_25) or (k141_588_40 and k141_588_41 and k141_588_42) or (k141_901_22 and k141_901_23 and k141_901_24 and k141_901_25) | -
NO3R2pp: Nitrate reductase (Menaquinol-8) (periplasm) | 2 H+ [cytosol] + Menaquinol 8 [cytosol] + Nitrate [cytosol] -> H2O [cytosol] + 2 H+ [periplasm] + Menaquinone 8 [cytosol] + Nitrite [cytosol] | several | - | (k141_166_68 and k141_166_69) or (k141_166_68 and k141_166_69 and k141_166_71) or (k141_1218_19 and k141_1218_20 and k141_1218_21 and k141_1218_22) or (k141_166_68 and k141_166_69 and k141_166_70 and k141_166_71) | -
L_LACD3: L-Lactate dehydrogenase (menaquinone) | L-Lactate + Menaquinone 8 -> Menaquinol 8 + Pyruvate | cytosol | 1.1.2.3 | k141_402_45 or (k141_41_25 and k141_41_26 and k141_41_27) | -
QMO3: Quinol monooxygenase (menaquinol 8) | Menaquinol 8 + 2 O2 -> 2 H+ + Menaquinone 8 + 2 Superoxide anion | cytosol | - | k141_901_58 | -
NADH10: NADH dehydrogenase (menaquinone-8 & 0 protons) | H+ + Menaquinone 8 + NADH -> Menaquinol 8 + NAD+ | cytosol | - | k141_337_35 or k141_445_33 or k141_588_161 or k141_588_63 or (k141_1080_40 and k141_1080_41 and k141_1080_42 and k141_1080_43 and k141_1080_44 and k141_1080_47 and k141_1080_48 and k141_1080_50 and k141_1080_51 and k141_1212_68) or (k141_1080_40 and k141_1080_41 and k141_1080_42 and k141_1080_43 and k141_1080_44 and k141_1080_45 and k141_1080_46 and k141_1080_47 and k141_1080_48 and k141_1080_49 and k141_1080_50 and k141_1080_51 and k141_1080_52 and k141_358_41) or (k141_1080_40 and k141_1080_41 and k141_1080_42 and k141_1080_43 and k141_1080_44 and k141_1080_45 and k141_1080_46 and k141_1080_47 and k141_1080_48 and k141_1080_49 and k141_1080_50 and k141_1080_51 and k141_1080_52 and k141_588_161) | -
TETDHpp1: Tetrathionate Dehydrogenase menaquinone 8  periplasm | Menaquinol 8 [cytosol] + Tetrathionate [periplasm] -> 2 H+ [periplasm] + Menaquinone 8 [cytosol] + 2 Thiosulfate [periplasm] | several | - | k141_330_83 | -
NADH17pp: NADH dehydrogenase (menaquinone-8 & 3 protons) (periplasm) | 4 H+ [cytosol] + Menaquinone 8 [cytosol] + NADH [cytosol] -> 3 H+ [periplasm] + Menaquinol 8 [cytosol] + NAD+ [cytosol] | several | 1.6.5.3 | (k141_1080_41 and k141_1080_42 and k141_1080_43 and k141_1080_44 and k141_1080_45 and k141_1080_46 and k141_1080_48 and k141_1080_49 and k141_1080_50 and k141_1080_51 and k141_1080_52) or (k141_1080_40 and k141_1080_41 and k141_1080_42 and k141_1080_43 and k141_1080_44 and k141_1080_45 and k141_1080_46 and k141_1080_47 and k141_1080_48 and k141_1080_49 and k141_1080_50 and k141_1080_51 and k141_1080_52) | -
TMAOR1pp: Trimethylamine N-oxide reductase (menaquinol 8) (periplasm) | H+ [periplasm] + Menaquinol 8 [cytosol] + Trimethylamine N-oxide [periplasm] -> H2O [periplasm] + Menaquinone 8 [cytosol] + Trimethylamine [periplasm] | several | - | k141_902_36 or (k141_588_56 and k141_588_57) or (k141_902_35 and k141_902_36) | -
NADPHQR3: NADPH Quinone Reductase (Menaquinone-8) | H+ + Menaquinone 8 + NADPH -> Menaquinol 8 + NADP+ | cytosol | - | k141_588_63 or k141_901_57 or (k141_1080_197 and k141_1080_47) | -
TSULDHpp2: Thiosulfate Dehydrogenase Demethylmenaquinol 8  periplasm | 2-Demethylmenaquinol 8 [cytosol] + 2 H+ [periplasm] + Thiosulfate [periplasm] -> 2-Demethylmenaquinone 8 [cytosol] + Hydrogen sulfide [periplasm] + 2 H+ [cytosol] + Sulfite [periplasm] | several | - | k141_285_57 and k141_285_58 and k141_903_28 | -
G3PD7: Glycerol-3-phosphate dehydrogenase (demethylmenaquinone-8) | 2-Demethylmenaquinone 8 + Glycerol 3-phosphate -> 2-Demethylmenaquinol 8 + Dihydroxyacetone phosphate | cytosol | 1.1.99.5 | (k141_1080_8 and k141_1080_9) or (k141_1080_7 and k141_1080_8 and k141_1080_9) | -
DMSOR2pp: Dimethyl sulfoxide reductase (Demethylmenaquinol 8) (periplasm) | 2-Demethylmenaquinol 8 [cytosol] + Dimethyl sulfoxide [periplasm] -> 2-Demethylmenaquinone 8 [cytosol] + Dimethyl sulfide [periplasm] + H2O [periplasm] | several | - | k141_625_23 or k141_902_36 or (k141_902_35 and k141_902_36) or (k141_903_27 and k141_903_28) or (k141_903_26 and k141_903_27 and k141_903_28) | -
HYD3pp: Hydrogenase (Demethylmenaquinone-8: 2 protons) (periplasm) | 2-Demethylmenaquinone 8 [cytosol] + Hydrogen [cytosol] + 2 H+ [cytosol] -> 2-Demethylmenaquinol 8 [cytosol] + 2 H+ [periplasm] | several | 1.18.99.1 | (k141_588_40 and k141_588_41) or (k141_901_22 and k141_901_25) or (k141_588_40 and k141_588_41 and k141_588_42) or (k141_901_22 and k141_901_23 and k141_901_24 and k141_901_25) | -
TETDHpp2: Tetrathionate Dehydrogenase Demethylmenaquinol 8 periplasm | 2-Demethylmenaquinol 8 [cytosol] + Tetrathionate [periplasm] -> 2-Demethylmenaquinone 8 [cytosol] + 2 H+ [periplasm] + 2 Thiosulfate [periplasm] | several | - | k141_330_83 | -
NADH18pp: NADH dehydrogenase (demethylmenaquinone-8 & 3 protons) (periplasm) | 2-Demethylmenaquinone 8 [cytosol] + 4 H+ [cytosol] + NADH [cytosol] -> 2-Demethylmenaquinol 8 [cytosol] + 3 H+ [periplasm] + NAD+ [cytosol] | several | 1.6.5.3 | (k141_1080_41 and k141_1080_42 and k141_1080_43 and k141_1080_44 and k141_1080_45 and k141_1080_46 and k141_1080_48 and k141_1080_49 and k141_1080_50 and k141_1080_51 and k141_1080_52) or (k141_1080_40 and k141_1080_41 and k141_1080_42 and k141_1080_43 and k141_1080_44 and k141_1080_45 and k141_1080_46 and k141_1080_47 and k141_1080_48 and k141_1080_49 and k141_1080_50 and k141_1080_51 and k141_1080_52) | -
TMAOR2pp: Trimethylamine N-oxide reductase (demethylmenaquinol 8) (periplasm) | 2-Demethylmenaquinol 8 [cytosol] + H+ [periplasm] + Trimethylamine N-oxide [periplasm] -> 2-Demethylmenaquinone 8 [cytosol] + H2O [periplasm] + Trimethylamine [periplasm] | several | - | k141_902_36 or (k141_588_56 and k141_588_57) or (k141_902_35 and k141_902_36) | -
NADH9: NADH dehydrogenase (demethylmenaquinone-8 & 0 protons) | 2-Demethylmenaquinone 8 + H+ + NADH -> 2-Demethylmenaquinol 8 + NAD+ | cytosol | - | k141_337_35 or k141_445_33 or k141_588_161 or k141_588_63 or (k141_1080_40 and k141_1080_41 and k141_1080_42 and k141_1080_43 and k141_1080_44 and k141_1080_47 and k141_1080_48 and k141_1080_50 and k141_1080_51 and k141_1212_68) or (k141_1080_40 and k141_1080_41 and k141_1080_42 and k141_1080_43 and k141_1080_44 and k141_1080_45 and k141_1080_46 and k141_1080_47 and k141_1080_48 and k141_1080_49 and k141_1080_50 and k141_1080_51 and k141_1080_52 and k141_358_41) or (k141_1080_40 and k141_1080_41 and k141_1080_42 and k141_1080_43 and k141_1080_44 and k141_1080_45 and k141_1080_46 and k141_1080_47 and k141_1080_48 and k141_1080_49 and k141_1080_50 and k141_1080_51 and k141_1080_52 and k141_588_161) | -
NADPHQR4: NADPH Quinone Reductase (2-Demethylmenaquinone-8) | 2-Demethylmenaquinone 8 + H+ + NADPH -> 2-Demethylmenaquinol 8 + NADP+ | cytosol | - | k141_901_57 | -
TSULDHpp3: Thiosulfate Dehydrogenase ubiquinone 8  periplasm | 2 H+ [periplasm] + Ubiquinol-8 [cytosol] + Thiosulfate [periplasm] -> Hydrogen sulfide [periplasm] + 2 H+ [cytosol] + Ubiquinone-8 [cytosol] + Sulfite [periplasm] | several | - | k141_285_57 and k141_285_58 and k141_903_28 | -
THD2: NAD(P) transhydrogenase | 2 H+ [extracellular space] + NADH [cytosol] + NADP+ [cytosol] -> 2 H+ [cytosol] + NAD+ [cytosol] + NADPH [cytosol] | several | 1.6.1.1 | k141_358_41 | -
THD2pp: NAD(P) transhydrogenase (periplasm) | 2 H+ [periplasm] + NADH [cytosol] + NADP+ [cytosol] -> 2 H+ [cytosol] + NAD+ [cytosol] + NADPH [cytosol] | several | 1.6.1.1 | k141_358_41 or (k141_625_10 and k141_625_9) | -
TRDR: Thioredoxin reductase (NADPH) | H+ + NADPH + Oxidized thioredoxin -> NADP+ + Reduced thioredoxin | cytosol | 1.6.4.5, 1.8.1.9 | k141_1082_2 or k141_373_26 or k141_553_10 or k141_75_127 or k141_834_28 or k141_89_15 or k141_903_34 or (k141_1082_2 and k141_373_26) or (k141_553_10 and k141_903_34) or (k141_89_15 and k141_903_34) | -
TTONR2pp: Trithionate Reductase | Ubiquinol-8 [cytosol] + Trithionate [extracellular space] -> 4 H+ [cytosol] + Ubiquinone-8 [cytosol] + Sulfite [extracellular space] + Thiosulfate [extracellular space] | several | - | k141_330_83 | -
CRNCBCT: Crotonobetainyl-CoA: carnitine CoA transferase | L-Carnitine + Crotonobetainyl-CoA <-> L-Carnitinyl-CoA + Crotonobetaine | cytosol | 2.8.3.21 | k141_337_27 | -
CRNCDH: Carnityl-CoA dehydratse | L-Carnitinyl-CoA <-> Crotonobetainyl-CoA + H2O | cytosol | 4.2.1.149 | k141_337_25 | -